Path2Models BMID000000142206: Polyketide sugar unit biosynthesis
Organism: Bacillus thuringiensis HD-789
4 reactions and 4 genes.
The model assigns no subsystems; reactions are grouped by the KEGG pathway of their KEGG reaction, so a group may be only a fragment of its pathway. Arrows are two-way because the pipeline did not curate directions.

1. dTDP-6-deoxy-L-talose:NADP+ 4-oxidoreductase, EC 1.1.1.133, 1.1.1.134
   H(+) + dTDP-4-dehydro-6-deoxy-L-mannose(2-) + NADPH <=> NADP(+) + dTDP-6-deoxy-beta-L-mannose  (intracellular)
   Genes: BTF1_03825

2. dTDP-4-dehydro-6-deoxy-D-glucose 3,5-epimerase, EC 5.1.3.13
   dTDP-4-dehydro-6-deoxy-L-mannose(2-) <=> dTDP-4-dehydro-6-deoxy-alpha-D-glucose  (intracellular)
   Genes: BTF1_03815

3. dTDPglucose 4,6-hydro-lyase, EC 4.2.1.46
   H2O + dTDP-4-dehydro-6-deoxy-alpha-D-glucose <=> dTDP-alpha-D-glucose  (intracellular)
   Genes: BTF1_03820

4. dTTP:alpha-D-glucose-1-phosphate thymidylyltransferase, EC 2.7.7.24, 2.7.7.33
   H(+) + diphosphate(3-) + dTDP-alpha-D-glucose <=> H(+) + dTTP(3-) + alpha-D-glucose 1-phosphate(2-)  (intracellular)
   Genes: BTF1_03810